1496.6000.PATRIC.KEGGprot.bhi (csbl/cdifficile_diet_interactions): Arginine and proline metabolism
Organism: an organism or community that the file does not name
23 reactions and 47 genes.
The model file names no subsystems; reactions are grouped by the subsystem or pathway that their identifiers have in BiGG, VMH, KEGG or MetaCyc, so a group may be only a fragment of its pathway.
Gene identifiers with a prefix, such as deu:DBW_0111, appear to be sequence matches in KEGG and can belong to other species.

1. 5-Aminopentanoate:lipoate oxidoreductase (cyclizing) (rxn15368_c), EC 1.21.4.1
   (R)-Lipoic acid + 5-Aminopentanoate <=> D-Proline + Dihydrolipoate  (cytosol)
   Genes: deu:DBW_0111 or toc:Toce_1683 or ccha:ELD05_12230 or cdf:CD630_32440 or cdf:CD630_04420 or cdf:CD630_32410 or toc:Toce_1679 or aft:BBF96_15365 or btp:D805_1400

2. N4-Acetylaminobutanal:NAD+ oxidoreductase (rxn33696_c), EC 1.2.1.3
   N4-Acetylaminobutanal + H2O + NAD <=> 4-Acetamidobutanoate + NADH + 2 H+  (cytosol)
   Genes: cdf:CD630_22060

3. 4-Aminobutyraldehyde:NAD+ oxidoreductase (rxn33132_c), EC 1.2.1.3
   4-Aminobutanal + H2O + NADP <=> GABA + NADPH + 2 H+  (cytosol)
   Genes: cdf:CD630_22060

4. L-erythro-4-Hydroxyglutamate:2-oxoglutarate aminotransferase (rxn32253_c), EC 2.6.1.1, 2.6.1.23
   (2S,4R)-2-amino-4-hydroxypentanedioate + 2-Oxoglutarate <=> (2R)-2-hydroxy-4-oxopentanedioate + L-Glutamate  (cytosol)
   Genes: phar:NCTC13077_00461 or pdc:CDIF630_03092 or cdf:CD630_13390 or cdf:CD630_01070

5. Amino-Acid N-Acetyltransferase (rxn33610_c), EC 2.3.1.1
   Acetyl-CoA + L-Glutamate => N-Acetyl-L-glutamate + CoA + H+  (cytosol)
   Genes: dsy:DSY1415 or mfz:AOB57_009545 or psyt:DSAG12_03930 or cdf:CD630_20330

6. 2-N-acetyl-L-ornithine:L-glutamate N-acetyltransferase (rxn38121_c), EC 2.3.1.35
   L-Glutamate + N-Acetylornithine <=> Ornithine + N-Acetyl-L-glutamate  (cytosol)
   Genes: cdf:CD630_20330

7. Carbamoyl-phosphate:L-ornithine carbamoyltransferase (rxn28051_c), EC 2.1.3.3
   Ornithine + Carbamoylphosphate => Citrulline + Phosphate + H+  (cytosol)
   Genes: csci:HDCHBGLK_00892 or cdf:CD630_20300

8. N-acetyl-L-citrulline amidohydrolase (rxn28377_c), EC 3.5.1.16
   N-Acetyl-L-citrulline + H2O <=> Acetate + Citrulline  (cytosol)
   Genes: cdf:CD630_03030

9. 2-N-acetyl-L-ornithine amidohydrolase (rxn30596_c), EC 3.5.1.14, 3.5.1.16
   N-Acetylornithine + H2O <=> Acetate + Ornithine  (cytosol)
   Genes: cdf:CD630_03030

10. L-Ornithine Ammonia-Lyase (Cyclizing; L-Proline-Forming) (rxn00471_c), EC 4.3.1.12
   Ornithine => L-Proline + NH3  (cytosol)
   Genes: cdf:CD630_05440

11. 1-pyrroline-5-carboxylate reductase (rxn38909_c), EC 1.5.1.2
   L-Proline + NADP <=> 1-Pyrroline-5-carboxylate + NADPH + 2 H+  (cytosol)
   Genes: fpla:A4U99_07255 or cdf:CD630_32810 or tphg:FUT81_06700 or cdf:CD630_14950

12. 1-pyrroline-5-carboxylate reductase (rxn38910_c), EC 1.5.1.2
   NAD + L-Proline <=> NADH + 2 H+ + 1-Pyrroline-5-carboxylate  (cytosol)
   Genes: fpla:A4U99_07255 or cdf:CD630_32810 or tphg:FUT81_06700 or cdf:CD630_14950

13. Proline Racemase (rxn00933_c), EC 5.1.1.4
   L-Proline => D-Proline  (cytosol)
   Genes: apra:G3A50_21160 or cdf:CD630_32370

14. Ornithine Decarboxylase (rxn31977_c), EC 4.1.1.17
   Ornithine + H+ => CO2 + Putrescine  (cytosol)
   Genes: nsh:GXM_10276

15. Acetyl-Coa:Putrescine N-Acetyltransferase (rxn00855_c), EC 2.3.1.57
   Putrescine + Acetyl-CoA => N-Acetylputrescine + CoA + H+  (cytosol)
   Genes: cad:Curi_c28520 or cdf:CD630_12120 or bmyc:DJ92_5606 or erd:G7062_03840 or fno:Fnod_1206

16. Creatinine amidohydrolase (rxn01374_c), EC 3.5.2.10
   Creatinine + H2O <=> Creatine  (cytosol)
   Genes: crs:FQB35_12790

17. rxn05124 (rxn05124_c), EC 1.4.3.-, 1.4.3.M3
   gamma-L-Glutamylputrescine + H2O + O2 => gamma-glutamyl-gamma-butyraldehyde + NH3 + H2O2  (cytosol)
   Genes: btt:HD73_0482 or bcoh:BC6307_06830

18. 4-Guanidinobutanamide amidohydrolase (rxn38142_c), EC 3.5.1.4
   4-Guanidinobutanamide + H2O => 4-Guanidinobutanoate + NH3  (cytosol)
   Genes: vei:Veis_0353 or fbt:D770_25305 or lagg:B0E33_10030

19. Atp:L-Arginine Nomega-Phosphotransferase (rxn00396_c), EC 2.7.3.3
   ATP + L-Arginine <=> Phosphoarginine + ADP + H+  (cytosol)
   Genes: nsa:Nitsa_0767

20. Agmatinase (rxn33452_c), EC 3.5.3.11
   Agmatine + H2O => Urea + Putrescine  (cytosol)
   Genes: cdf:CD630_08910

21. Urea-1-carboxylate amidohydrolase (rxn00002_c), EC 3.5.1.54
   Allophanate + H2O + 3 H+ => 2 CO2 + 2 NH3  (cytosol)
   Genes: ndp:E2C04_14660 or rle:pRL100433

22. Creatinine iminohydrolase (rxn02090_c), EC 3.5.4.1, 3.5.4.21
   H2O + H+ + Creatinine <=> N-Methylhydantoin + NH3  (cytosol)
   Genes: loki:Lokiarch_40350

23. N-Methylimidazolidine-2,4-dione amidohydrolase (ATP-hydrolysing) (rxn02281_c), EC 3.5.2.14
   N-Methylhydantoin + 2 H2O + ATP => N-Carbamoylsarcosine + ADP + Phosphate + 2 H+  (cytosol)
   Genes: rhu:A3Q40_03845 or emu:EMQU_0249

Genes: deu:DBW_0111, toc:Toce_1683, ccha:ELD05_12230, cdf:CD630_32440, cdf:CD630_04420, cdf:CD630_32410, toc:Toce_1679, aft:BBF96_15365, btp:D805_1400, cdf:CD630_22060, csci:HDCHBGLK_00892, cdf:CD630_20300, phar:NCTC13077_00461, pdc:CDIF630_03092, cdf:CD630_13390, cdf:CD630_01070, crs:FQB35_12790, fpla:A4U99_07255, cdf:CD630_32810, tphg:FUT81_06700, cdf:CD630_14950, btt:HD73_0482, bcoh:BC6307_06830, cad:Curi_c28520, cdf:CD630_12120, bmyc:DJ92_5606, erd:G7062_03840, fno:Fnod_1206, dsy:DSY1415, mfz:AOB57_009545, psyt:DSAG12_03930, cdf:CD630_20330, vei:Veis_0353, fbt:D770_25305, lagg:B0E33_10030, nsa:Nitsa_0767, cdf:CD630_05440, cdf:CD630_08910, rhu:A3Q40_03845, emu:EMQU_0249, cdf:CD630_03030, ndp:E2C04_14660, rle:pRL100433, loki:Lokiarch_40350, apra:G3A50_21160, cdf:CD630_32370, nsh:GXM_10276